S1SBMLmodel (Benjamin-Reyes-S/MitoCore-curation-workflow): Carnitine shuttle
Organism: Homo sapiens
15 reactions and 12 genes.

reaction | equation | compartment | EC | gene rule | PMID
FACOAL160i ATP + Hexadecanoic acid + CoA --> AMP + Palmitoyl-CoA + Diphosphate | ATP [cytosol] + CoA [cytosol] + Hexadecanoic acid [cytosol] + 0.0167918 prot_pool pseudometabolite for unmeasured proteins [autoPACMEN] → AMP [cytosol] + Diphosphate [cytosol] + Palmitoyl-CoA [cytosol] + arm reaction metabolite for splitting of FACOAL160i [sMOMENT] | several | 6.2.1.3 | ACSL6 or ACSBG2 | -
C160CPT1 Palmitoyl-CoA + L-Carnitine --> CoA + L-Palmitoylcarnitine | Palmitoyl-CoA + L-Carnitine → CoA + L-Palmitoylcarnitine | cytosol | 2.3.1.21 | CPT1B | -
C160CPT1 Palmitoyl-CoA + L-Carnitine --> CoA + L-Palmitoylcarnitine | CoA + L-Palmitoylcarnitine → Palmitoyl-CoA + L-Carnitine | cytosol | 2.3.1.21 | CPT1B | -
r2435 carnitine carrier - Carnitine out, acyl carnitine in | L-Carnitine [cytosol] + L-Palmitoylcarnitine [mitochondrion] → L-Carnitine [mitochondrion] + L-Palmitoylcarnitine [cytosol] | several | - | SLC25A20 | -
r2435 carnitine carrier - Carnitine out, acyl carnitine in | L-Carnitine [mitochondrion] + L-Palmitoylcarnitine [cytosol] → L-Carnitine [cytosol] + L-Palmitoylcarnitine [mitochondrion] | several | - | SLC25A20 | -
C160CPT2 CoA + L-Palmitoylcarnitine --> Palmitoyl-CoA + L-Carnitine | CoA + L-Palmitoylcarnitine → Palmitoyl-CoA + L-Carnitine | mitochondrion | 2.3.1.21 | CPT2 | -
C160CPT2 CoA + L-Palmitoylcarnitine --> Palmitoyl-CoA + L-Carnitine | Palmitoyl-CoA + L-Carnitine → CoA + L-Palmitoylcarnitine | mitochondrion | 2.3.1.21 | CPT2 | -
FACOAL160i ATP + Hexadecanoic acid + CoA --> AMP + Palmitoyl-CoA + Diphosphate | ATP [cytosol] + CoA [cytosol] + Hexadecanoic acid [cytosol] + 0.000225836 Pseudo-metabolite of protein ENSG00000151726 [sMOMENT] + 0.0176023 prot_pool pseudometabolite for unmeasured proteins [autoPACMEN] → AMP [cytosol] + Diphosphate [cytosol] + Palmitoyl-CoA [cytosol] + arm reaction metabolite for splitting of FACOAL160i [sMOMENT] | several | 6.2.1.3 | ACSL1 | -
FACOAL160i ATP + Hexadecanoic acid + CoA --> AMP + Palmitoyl-CoA + Diphosphate | ATP [cytosol] + CoA [cytosol] + Hexadecanoic acid [cytosol] + 0.000225836 Pseudo-metabolite of protein ENSG00000123983 [sMOMENT] + 0.0181617 prot_pool pseudometabolite for unmeasured proteins [autoPACMEN] → AMP [cytosol] + Diphosphate [cytosol] + Palmitoyl-CoA [cytosol] + arm reaction metabolite for splitting of FACOAL160i [sMOMENT] | several | 6.2.1.3 | ACSL3 | -
FACOAL160i ATP + Hexadecanoic acid + CoA --> AMP + Palmitoyl-CoA + Diphosphate | ATP [cytosol] + CoA [cytosol] + Hexadecanoic acid [cytosol] + 0.000225836 Pseudo-metabolite of protein ENSG00000068366 [sMOMENT] + 0.0178835 prot_pool pseudometabolite for unmeasured proteins [autoPACMEN] → AMP [cytosol] + Diphosphate [cytosol] + Palmitoyl-CoA [cytosol] + arm reaction metabolite for splitting of FACOAL160i [sMOMENT] | several | 6.2.1.3 | ACSL4 | -
FACOAL160i ATP + Hexadecanoic acid + CoA --> AMP + Palmitoyl-CoA + Diphosphate | ATP [cytosol] + CoA [cytosol] + Hexadecanoic acid [cytosol] + 0.000225836 Pseudo-metabolite of protein ENSG00000103740 [sMOMENT] + 0.0183582 prot_pool pseudometabolite for unmeasured proteins [autoPACMEN] → AMP [cytosol] + Diphosphate [cytosol] + Palmitoyl-CoA [cytosol] + arm reaction metabolite for splitting of FACOAL160i [sMOMENT] | several | 6.2.1.3 | ACSBG1 | -
FACOAL160i ATP + Hexadecanoic acid + CoA --> AMP + Palmitoyl-CoA + Diphosphate | ATP [cytosol] + CoA [cytosol] + Hexadecanoic acid [cytosol] + 0.000225836 Pseudo-metabolite of protein ENSG00000197142 [sMOMENT] + 0.0171615 prot_pool pseudometabolite for unmeasured proteins [autoPACMEN] → AMP [cytosol] + Diphosphate [cytosol] + Palmitoyl-CoA [cytosol] + arm reaction metabolite for splitting of FACOAL160i [sMOMENT] | several | 6.2.1.3 | ACSL5 | -
PPA Pyrophosphate+H2O-->2Orthophosphate | H2O [cytosol] + Diphosphate [cytosol] + 1.09577e-06 Pseudo-metabolite of protein ENSG00000180817 [sMOMENT] + 3.57879e-05 prot_pool pseudometabolite for unmeasured proteins [autoPACMEN] → H [cytosol] + 2 Orthophosphate [cytosol] | several | 3.6.1.1 | PPA1 | -
PPAm Pyrophosphate+H2O-->2Orthophosphate | H2O [mitochondrion] + Diphosphate [mitochondrion] + 1.09577e-06 Pseudo-metabolite of protein ENSG00000138777 [sMOMENT] + 4.15516e-05 prot_pool pseudometabolite for unmeasured proteins [autoPACMEN] → H [mitochondrion] + 2 Orthophosphate [mitochondrion] | several | 3.6.1.1 | PPA2 | -
PPAm Pyrophosphate+H2O-->2Orthophosphate | H [mitochondrion] + 2 Orthophosphate [mitochondrion] + 3.0292e-06 Pseudo-metabolite of protein ENSG00000138777 [sMOMENT] + 0.000114867 prot_pool pseudometabolite for unmeasured proteins [autoPACMEN] → H2O [mitochondrion] + Diphosphate [mitochondrion] | several | 3.6.1.1 | PPA2 | -

Genes: ACSL6, ACSBG2, ACSL1, ACSL3, ACSL4, ACSBG1, ACSL5, PPA1, CPT1B, SLC25A20, CPT2, PPA2